Pathway: Degradation of aromatic compounds - Psychrobacillus glaciei
KEGG pathway psyo01220
Organism: Psychrobacillus glaciei (Prokaryotes > Bacteria > Bacilli > Psychrobacillus)
Derived from the reference map by orthology, which does not show that the pathway is active here.
Class: Pathway map

Microorganisms are known to be capable of degrading diverse chemical substances including man-made chemicals in the environment that are mostly aromatic compounds. This diagram illustrates combination patterns of reaction modules for biodegradation of aromatic compounds, consisting of three main types of ring dihydroxylation modules, followed by meta- or ortho-cleavage modules, together with an optional preprocessing module for converting methyl group to carboxyl group on the aromatic ring.

## Homoprotocatechuate degradation, homoprotocatechuate => 2-oxohept-3-enedioate (module M00533, partly present)
Step 1: 3,4-Dihydroxyphenylacetate => 2-Hydroxy-5-carboxymethylmuconate semialdehyde. Reaction R03303. No gene is listed for this step.
Step 2: 2-Hydroxy-5-carboxymethylmuconate semialdehyde => 5-Carboxymethyl-2-hydroxymuconate. 2-Hydroxy-5-carboxymethylmuconate semialdehyde + NAD+ + H2O <=> 5-Carboxymethyl-2-hydroxymuconate + NADH + H+ (R04418, EC 1.2.1.60). Catalysed by 5-carboxymethyl-2-hydroxymuconic-semialdehyde dehydrogenase: hpaE (PB01_19015).
Step 3: 5-Carboxymethyl-2-hydroxymuconate <=> 5-Carboxy-2-oxohept-3-enedioate (R04379, EC 5.3.3.10). Catalysed by 5-carboxymethyl-2-hydroxymuconate isomerase: PB01_19035.
Step 4: 5-Carboxy-2-oxohept-3-enedioate => 2-Hydroxyhepta-2,4-dienedioate. 5-Carboxy-2-oxohept-3-enedioate <=> 2-Hydroxyhepta-2,4-dienedioate + CO2 (R04380, EC 4.1.1.68). Catalysed by 5-oxopent-3-ene-1,2,5-tricarboxylate decarboxylase / 2-hydroxyhepta-2,4-diene-1,7-dioate isomerase: PB01_19040, PB01_19045.
Step 5: 2-Hydroxyhepta-2,4-dienedioate => 2-Oxohept-3-enedioate. 2-Oxohept-3-enedioate <=> 2-Hydroxyhepta-2,4-dienedioate (R04134, EC 5.3.3.-). Catalysed by 5-oxopent-3-ene-1,2,5-tricarboxylate decarboxylase / 2-hydroxyhepta-2,4-diene-1,7-dioate isomerase: PB01_19040, PB01_19045.

## Further reactions
* Catechol => 2-Hydroxymuconate semialdehyde. Catechol + Oxygen <=> 2-Hydroxymuconate semialdehyde (R00816, EC 1.13.11.2). Catalysed by catechol 2,3-dioxygenase: PB01_04870.
* 2-Hydroxymuconate <=> gamma-Oxalocrotonate (R03966, EC 5.3.2.6). Catalysed by 4-oxalocrotonate tautomerase: PB01_03140.
* 4-Methylcatechol => 2-Hydroxy-5-methyl-cis,cis-muconic semialdehyde. 4-Methylcatechol + Oxygen <=> 2-Hydroxy-5-methyl-cis,cis-muconic semialdehyde (R05295, EC 1.13.11.2). Catalysed by catechol 2,3-dioxygenase: PB01_04870.
* 2-Hydroxy-5-methyl-cis,cis-muconate <=> 2-Oxo-5-methyl-cis-muconate (R05389, EC 5.3.2.6). Catalysed by 4-oxalocrotonate tautomerase: PB01_03140.
* 2-Carboxy-2,5-dihydro-5-oxofuran-2-acetate => 2-Oxo-2,3-dihydrofuran-5-acetate. 2-Carboxy-2,5-dihydro-5-oxofuran-2-acetate <=> 2-Oxo-2,3-dihydrofuran-5-acetate + CO2 (R03470, EC 4.1.1.44). Catalysed by 4-carboxymuconolactone decarboxylase: PB01_04050.
* 2,3-Dihydroxytoluene => 2-Hydroxy-6-keto-2,4-heptadienoate. 2,3-Dihydroxytoluene + Oxygen <=> 2-Hydroxy-6-keto-2,4-heptadienoate (R04089, EC 1.13.11.2). Catalysed by catechol 2,3-dioxygenase: PB01_04870.
* 4-Hydroxyphenylacetate => 3,4-Dihydroxyphenylacetate. 4-Hydroxyphenylacetate + Oxygen + NADH + H+ <=> 3,4-Dihydroxyphenylacetate + NAD+ + H2O (R02698, EC 1.14.14.9). Catalysed by 4-hydroxyphenylacetate 3-monooxygenase: hpaB (PB01_01290), hpaB (PB01_10745), hpaB (PB01_19030).
* 3-Vinylcatechol => 2-Hydroxy-6-oxoocta-2,4,7-trienoate. 3-Vinylcatechol + Oxygen <=> 2-Hydroxy-6-oxoocta-2,4,7-trienoate (R05404, EC 1.13.11.2). Catalysed by catechol 2,3-dioxygenase: PB01_04870.
